Pathway: Microbial metabolism in diverse environments - Aeromonas sp. 1805 (part 1 of 2)
KEGG pathway aerz01120
Organism: Aeromonas sp. 1805 (Prokaryotes > Bacteria > other Gammaproteobacteria > Aeromonas)
The steps and any description are KEGG's general ones. This genome's genes are matched to them by orthology.
Class: Pathway map

Pentose phosphate pathway, non-oxidative phase, fructose-6P => ribose-5P (module M00007, complete in this genome)
(1) D-Fructose 6-phosphate + D-Glyceraldehyde 3-phosphate <=> D-Erythrose 4-phosphate + D-Xylulose 5-phosphate (R01067, EC 2.2.1.1). Catalysed by transketolase: tkt (E5E96_01115).
(2) D-Erythrose 4-phosphate + D-Fructose 6-phosphate <=> Sedoheptulose 7-phosphate + D-Glyceraldehyde 3-phosphate. Sedoheptulose 7-phosphate + D-Glyceraldehyde 3-phosphate <=> D-Erythrose 4-phosphate + D-Fructose 6-phosphate (R08575, EC 2.2.1.2). Catalysed by transaldolase: tal (E5E96_01190).
(3) Sedoheptulose 7-phosphate + D-Glyceraldehyde 3-phosphate <=> D-Ribose 5-phosphate + D-Xylulose 5-phosphate (R01641, EC 2.2.1.1). Catalysed by transketolase: tkt.
(4) D-Xylulose 5-phosphate <=> D-Ribulose 5-phosphate. D-Ribulose 5-phosphate <=> D-Xylulose 5-phosphate (R01529, EC 5.1.3.1). Catalysed by ribulose-phosphate 3-epimerase: E5E96_01435.
(5) D-Ribulose 5-phosphate <=> D-Ribose 5-phosphate. D-Ribose 5-phosphate <=> D-Ribulose 5-phosphate (R01056, EC 5.3.1.6). Catalysed by ribose 5-phosphate isomerase A: rpiA (E5E96_21910).

Methylcitrate cycle (module M00982, complete in this genome)
(1) Oxaloacetate + Propanoyl-CoA <=> 2-Methylcitrate. 2-Methylcitrate + CoA <=> Propanoyl-CoA + Oxaloacetate + H2O (R00931, EC 2.3.3.5). Catalysed by 2-methylcitrate synthase: prpC (E5E96_18650).
(2) 2-Methylcitrate <=> 2-Methyl-trans-aconitate. Reaction R11263. No gene is listed for this step.
(3) 2-Methyl-trans-aconitate <=> (Z)-But-2-ene-1,2,3-tricarboxylate. Reaction R11264. No gene is listed for this step.
  Alternative to steps 2-3: 2-Methylcitrate <=> (Z)-But-2-ene-1,2,3-tricarboxylate. 2-Methylcitrate <=> (Z)-But-2-ene-1,2,3-tricarboxylate + H2O (R04424, EC 4.2.1.79). Catalysed by 2-methylcitrate dehydratase: E5E96_18645.
(4) (Z)-But-2-ene-1,2,3-tricarboxylate <=> (2S,3R)-3-Hydroxybutane-1,2,3-tricarboxylate. (2S,3R)-3-Hydroxybutane-1,2,3-tricarboxylate <=> (Z)-But-2-ene-1,2,3-tricarboxylate + H2O (R04425, EC 4.2.1.99). Catalysed by aconitate hydratase 2 / 2-methylisocitrate dehydratase: acnB (E5E96_04790).
(5) (2S,3R)-3-Hydroxybutane-1,2,3-tricarboxylate <=> Succinate. (2S,3R)-3-Hydroxybutane-1,2,3-tricarboxylate <=> Pyruvate + Succinate (R00409, EC 4.1.3.30). Catalysed by isocitrate/methylisocitrate lyase: aceA (E5E96_15405); methylisocitrate lyase: prpB (E5E96_18655).
(6) Succinate <=> Fumarate. Quinone + Succinate <=> Hydroquinone + Fumarate (R02164, EC 1.3.5.1). Catalysed by succinate dehydrogenase flavoprotein subunit: sdhA (E5E96_17325); succinate dehydrogenase iron-sulfur subunit: E5E96_17330; succinate dehydrogenase cytochrome b subunit: sdhC (E5E96_17315); succinate dehydrogenase membrane anchor subunit: sdhD (E5E96_17320); succinate dehydrogenase flavoprotein subunit: frdA (E5E96_01555); succinate dehydrogenase iron-sulfur subunit: E5E96_01560; succinate dehydrogenase subunit D: frdD (E5E96_01570).
(7) Fumarate <=> (S)-Malate. (S)-Malate <=> Fumarate + H2O (R01082, EC 4.2.1.2). Catalysed by fumarate hydratase, class I: E5E96_17730; fumarate hydratase, class II: fumC (E5E96_01990).
(8) (S)-Malate <=> Oxaloacetate. (S)-Malate + NAD+ <=> Oxaloacetate + NADH + H+ (R00342, EC 1.1.1.37). Catalysed by malate dehydrogenase: mdh (E5E96_10580).

Assimilatory sulfate reduction, sulfate => H2S (module M00176, complete in this genome)
(1) Sulfate <=> Adenylyl sulfate. ATP + Sulfate <=> Diphosphate + Adenylyl sulfate (R00529, EC 2.7.7.4). Catalysed by sulfate adenylyltransferase subunit 1: cysN (E5E96_03330); sulfate adenylyltransferase subunit 2: cysD (E5E96_03335).
(2) Adenylyl sulfate <=> 3'-Phosphoadenylyl sulfate. ATP + Adenylyl sulfate <=> ADP + 3'-Phosphoadenylyl sulfate (R00509, EC 2.7.1.25). Catalysed by adenylylsulfate kinase: cysC (E5E96_03320).
(3) 3'-Phosphoadenylyl sulfate <=> Sulfite. Thioredoxin + 3'-Phosphoadenylyl sulfate <=> Thioredoxin disulfide + Sulfite + Adenosine 3',5'-bisphosphate (R02021, EC 1.8.4.8). Catalysed by phosphoadenosine phosphosulfate reductase: E5E96_02375.
(4) Sulfite <=> Hydrogen sulfide. Hydrogen sulfide + 3 NADP+ + 3 H2O <=> Sulfite + 3 NADPH + 3 H+ (R00858, EC 1.8.1.2). Catalysed by sulfite reductase (NADPH) flavoprotein alpha-component: E5E96_02365; sulfite reductase (NADPH) hemoprotein beta-component: cysI (E5E96_02370).

Dissimilatory nitrate reduction, nitrate => ammonia (module M00530, complete in this genome)
(1) Nitrate => Nitrite. Nitrite + Acceptor + H2O <=> Nitrate + Reduced acceptor (R00798, EC 1.7.99.-). Catalysed by nitrate reductase (cytochrome): E5E96_22285; nitrate reductase (cytochrome), electron transfer subunit: E5E96_22270. Alternatively: 2 Ferrocytochrome + Nitrate <=> 2 Ferricytochrome + Nitrite + H2O (R03071, EC 1.9.6.1). Catalysed by nitrate reductase (cytochrome): E5E96_22285.
(2) Nitrite <=> Ammonia. Ammonia + 3 NAD+ + 2 H2O <=> Nitrite + 3 NADH + 3 H+ (R00787, EC 1.7.1.15). Catalysed by nitrite reductase (NADH) large subunit: E5E96_06400; nitrite reductase (NADH) small subunit: nirD (E5E96_06405). Alternatively: Ammonia + 2 H2O + 6 Ferricytochrome c <=> Nitrite + 6 Ferrocytochrome c + 6 H+ (R05712, EC 1.7.2.2). Catalysed by nitrite reductase (cytochrome c-552): nrfA (E5E96_17580).

Phosphate acetyltransferase-acetate kinase pathway, acetyl-CoA => acetate (module M00579, complete in this genome)
(1) Acetyl-CoA <=> Acetyl phosphate. Acetyl-CoA + Orthophosphate <=> CoA + Acetyl phosphate (R00230, EC 2.3.1.8). Catalysed by phosphate acetyltransferase: E5E96_11800; putative phosphotransacetylase: pduL (E5E96_14140).
(2) Acetyl phosphate <=> Acetate. ATP + Acetate <=> ADP + Acetyl phosphate (R00315, EC 2.7.2.1). Catalysed by acetate kinase: E5E96_03430, E5E96_11805.

Reductive pentose phosphate cycle (Calvin cycle) (module M00165, partly present)
(1) CO2 + D-Ribulose 1,5-bisphosphate <=> 3-Phospho-D-glycerate. Reaction R00024. No gene is listed for this step.
(2) 3-Phospho-D-glycerate <=> 3-Phospho-D-glyceroyl phosphate. ATP + 3-Phospho-D-glycerate <=> ADP + 3-Phospho-D-glyceroyl phosphate (R01512, EC 2.7.2.3). Catalysed by phosphoglycerate kinase: pgk (E5E96_11255).
(3) 3-Phospho-D-glyceroyl phosphate <=> D-Glyceraldehyde 3-phosphate. D-Glyceraldehyde 3-phosphate + Orthophosphate + NAD+ <=> 3-Phospho-D-glyceroyl phosphate + NADH + H+ (R01061, EC 1.2.1.12). Catalysed by glyceraldehyde 3-phosphate dehydrogenase (phosphorylating): E5E96_02325, gap (E5E96_03585).
(4) D-Glyceraldehyde 3-phosphate <=> Glycerone phosphate (R01015, EC 5.3.1.1). Catalysed by triosephosphate isomerase (TIM): E5E96_02065, E5E96_18010.
(5) D-Glyceraldehyde 3-phosphate + Glycerone phosphate <=> D-Fructose 1,6-bisphosphate. D-Fructose 1,6-bisphosphate <=> Glycerone phosphate + D-Glyceraldehyde 3-phosphate (R01068, EC 4.1.2.13). Catalysed by fructose-bisphosphate aldolase, class II: fbaA (E5E96_11260).
(6) D-Fructose 1,6-bisphosphate <=> D-Fructose 6-phosphate. D-Fructose 1,6-bisphosphate + H2O <=> D-Fructose 6-phosphate + Orthophosphate (R00762, EC 3.1.3.11). Catalysed by fructose-1,6-bisphosphatase II: glpX (E5E96_09580); fructose-1,6-bisphosphatase I: E5E96_19865.
(7) D-Fructose 6-phosphate + D-Glyceraldehyde 3-phosphate <=> D-Erythrose 4-phosphate + D-Xylulose 5-phosphate. Reaction R01067 (tkt), as in step 1 of module M00007.
(8) D-Erythrose 4-phosphate + Glycerone phosphate <=> Sedoheptulose 1,7-bisphosphate. Sedoheptulose 1,7-bisphosphate <=> Glycerone phosphate + D-Erythrose 4-phosphate (R01829, EC 4.1.2.13). Catalysed by fructose-bisphosphate aldolase, class II: fbaA.
(9) From the product of step 7: D-Erythrose 4-phosphate + D-Fructose 6-phosphate <=> Sedoheptulose 7-phosphate + D-Glyceraldehyde 3-phosphate. Reaction R08575 (tal), as in step 2 of module M00007.
(10) From the product of step 8: Sedoheptulose 1,7-bisphosphate <=> Sedoheptulose 7-phosphate. Reaction R01845. No gene is listed for this step.
(11) Sedoheptulose 7-phosphate + D-Glyceraldehyde 3-phosphate <=> D-Ribose 5-phosphate + D-Xylulose 5-phosphate. Reaction R01641 (tkt), as in step 3 of module M00007.
(12) D-Ribose 5-phosphate <=> D-Ribulose 5-phosphate. Reaction R01056 (rpiA), as in step 5 of module M00007.
(13) From the product of step 11: D-Xylulose 5-phosphate <=> D-Ribulose 5-phosphate. Reaction R01529 (E5E96_01435), as in step 4 of module M00007.
(14) D-Ribulose 5-phosphate <=> D-Ribulose 1,5-bisphosphate. ATP + D-Ribulose 5-phosphate <=> ADP + D-Ribulose 1,5-bisphosphate (R01523, EC 2.7.1.19). Catalysed by phosphoribulokinase: E5E96_12295.

Reductive citrate cycle (Arnon-Buchanan cycle) (module M00173, partly present)
(1) Acetyl-CoA <=> Pyruvate. 2 Reduced ferredoxin + Acetyl-CoA + CO2 + 2 H+ <=> 2 Oxidized ferredoxin + Pyruvate + CoA (R01196, EC 1.2.7.1). Catalysed by pyruvate-ferredoxin/flavodoxin oxidoreductase: nifJ (E5E96_01380). Alternatively: Pyruvate + CoA + Oxidized flavodoxin <=> Acetyl-CoA + CO2 + Reduced flavodoxin (R10866, EC 1.2.8.1). Catalysed by pyruvate-ferredoxin/flavodoxin oxidoreductase: nifJ.
(2) Pyruvate <=> Phosphoenolpyruvate. ATP + Pyruvate + H2O <=> AMP + Phosphoenolpyruvate + Orthophosphate (R00199, EC 2.7.9.2). Catalysed by pyruvate, water dikinase: ppsA (E5E96_21715).
(3) Phosphoenolpyruvate <=> Oxaloacetate. Orthophosphate + Oxaloacetate <=> H2O + Phosphoenolpyruvate + CO2 (R00345, EC 4.1.1.31). Catalysed by phosphoenolpyruvate carboxylase: E5E96_10235.
(4) Oxaloacetate <=> (S)-Malate. Reaction R00342 (mdh), as in step 8 of module M00982.
(5) (S)-Malate <=> Fumarate. Reaction R01082 (E5E96_17730, fumC), as in step 7 of module M00982.
(6) Fumarate <=> Succinate. Reaction R02164 (sdhA, E5E96_17330, sdhC, sdhD, frdA, E5E96_01560, frdD), as in step 6 of module M00982.
(7) Succinate <=> Succinyl-CoA. ATP + Succinate + CoA <=> ADP + Orthophosphate + Succinyl-CoA (R00405, EC 6.2.1.5). Catalysed by succinyl-CoA synthetase alpha subunit: sucD (E5E96_17350); succinyl-CoA synthetase beta subunit: sucC (E5E96_17345).
(8) Succinyl-CoA <=> 2-Oxoglutarate. Reaction R01197. No gene is listed for this step.
(9) 2-Oxoglutarate <=> Isocitrate. Isocitrate + NADP+ <=> 2-Oxoglutarate + CO2 + NADPH + H+ (R00267, EC 1.1.1.42). Catalysed by isocitrate dehydrogenase: E5E96_14695.
(10) Isocitrate <=> cis-Aconitate. Isocitrate <=> cis-Aconitate + H2O (R01900, EC 4.2.1.3). Catalysed by aconitate hydratase 2 / 2-methylisocitrate dehydratase: acnB.
(11) cis-Aconitate <=> Citrate. Citrate <=> cis-Aconitate + H2O (R01325, EC 4.2.1.3). Catalysed by aconitate hydratase 2 / 2-methylisocitrate dehydratase: acnB.
(12) Citrate <=> (3S)-Citryl-CoA. Reaction R01322. No gene is listed for this step.
(13) (3S)-Citryl-CoA <=> Oxaloacetate + Acetyl-CoA. Reaction R00354. No gene is listed for this step.

Pentose phosphate pathway (Pentose phosphate cycle) (module M00004, partly present)
(1) beta-D-Glucose 6-phosphate <=> D-Glucono-1,5-lactone 6-phosphate. Reaction R02736 or R10907. No gene is listed for this step.
(2) D-Glucono-1,5-lactone 6-phosphate <=> 6-Phospho-D-gluconate. D-Glucono-1,5-lactone 6-phosphate + H2O <=> 6-Phospho-D-gluconate (R02035, EC 3.1.1.31). Catalysed by 6-phosphogluconolactonase: E5E96_00780.
(3) 6-Phospho-D-gluconate <=> D-Ribulose 5-phosphate. Reaction R01528 or R10221. No gene is listed for this step.
(4) D-Ribulose 5-phosphate <=> D-Xylulose 5-phosphate. Reaction R01529 (E5E96_01435), as in step 4 of module M00007.
(5) From the product of step 3: D-Ribulose 5-phosphate <=> D-Ribose 5-phosphate. Reaction R01056 (rpiA), as in step 5 of module M00007.
(6) D-Ribose 5-phosphate + D-Xylulose 5-phosphate <=> Sedoheptulose 7-phosphate + D-Glyceraldehyde 3-phosphate. Reaction R01641 (tkt), as in step 3 of module M00007.
(7) Sedoheptulose 7-phosphate + D-Glyceraldehyde 3-phosphate <=> D-Erythrose 4-phosphate + D-Fructose 6-phosphate. Reaction R08575 (tal), as in step 2 of module M00007.
(8) D-Erythrose 4-phosphate + D-Xylulose 5-phosphate <=> D-Fructose 6-phosphate + D-Glyceraldehyde 3-phosphate. Reaction R01067 (tkt), as in step 1 of module M00007.
(9) D-Fructose 6-phosphate <=> alpha-D-Glucose 6-phosphate. alpha-D-Glucose 6-phosphate <=> D-Fructose 6-phosphate (R13199, EC 5.3.1.9). Catalysed by glucose-6-phosphate isomerase: E5E96_07975; glucose-6-phosphate isomerase, archaeal: E5E96_18205.
(10) alpha-D-Glucose 6-phosphate <=> beta-D-Glucose 6-phosphate (R02739, EC 5.1.3.15, 5.3.1.9). Catalysed by glucose-6-phosphate 1-epimerase: E5E96_03590; glucose-6-phosphate isomerase: E5E96_07975; glucose-6-phosphate isomerase, archaeal: E5E96_18205.

Lysine degradation, bacteria, L-lysine => glutarate => succinate/acetyl-CoA (module M00957, partly present)
(1) L-Lysine <=> 5-Aminopentanamide. Reaction R00449. No gene is listed for this step.
(2) 5-Aminopentanamide <=> 5-Aminopentanoate. Reaction R02273. No gene is listed for this step.
(3) 5-Aminopentanoate <=> 5-Oxopentanoate. 5-Aminopentanoate + 2-Oxoglutarate <=> 5-Oxopentanoate + L-Glutamate (R02274, EC 2.6.1.48). Catalysed by 4-aminobutyrate aminotransferase / (S)-3-amino-2-methylpropionate transaminase / 5-aminovalerate transaminase: gabT (E5E96_00475).
(4) 5-Oxopentanoate <=> Glutarate. 5-Oxopentanoate + NAD+ + H2O <=> Glutarate + NADH + H+ (R02401, EC 1.2.1.20). Catalysed by succinate-semialdehyde dehydrogenase / glutarate-semialdehyde dehydrogenase: E5E96_00470.
(5) Glutarate + 2-Oxoglutarate <=> (S)-2-Hydroxyglutarate + Succinate. Reaction R12216. No gene is listed for this step.
(6) (S)-2-Hydroxyglutarate <=> 2-Oxoglutarate. Reaction R12217. No gene is listed for this step.
(7) From the product of step 4: Glutarate <=> Glutaryl-CoA. Glutarate + Succinyl-CoA <=> Glutaryl-CoA + Succinate (R13035, EC 2.8.3.-). Catalysed by glutaryl-CoA transferase: E5E96_13795.
(8) Glutaryl-CoA <=> Crotonoyl-CoA. Glutaryl-CoA + Electron-transferring flavoprotein <=> Crotonoyl-CoA + Reduced electron-transferring flavoprotein + CO2 (R02488, EC 1.3.8.6). Catalysed by glutaryl-CoA dehydrogenase: E5E96_13790.
(9) Crotonoyl-CoA <=> (S)-3-Hydroxybutanoyl-CoA. (S)-3-Hydroxybutanoyl-CoA <=> Crotonoyl-CoA + H2O (R03026, EC 4.2.1.17). Catalysed by 3-hydroxyacyl-CoA dehydrogenase / enoyl-CoA hydratase / 3-hydroxybutyryl-CoA epimerase: fadJ (E5E96_19215); 3-hydroxyacyl-CoA dehydrogenase / enoyl-CoA hydratase / 3-hydroxybutyryl-CoA epimerase / enoyl-CoA isomerase: fadB (E5E96_07900).
(10) (S)-3-Hydroxybutanoyl-CoA <=> Acetoacetyl-CoA. (S)-3-Hydroxybutanoyl-CoA + NAD+ <=> Acetoacetyl-CoA + NADH + H+ (R01975, EC 1.1.1.35). Catalysed by 3-hydroxyacyl-CoA dehydrogenase / enoyl-CoA hydratase / 3-hydroxybutyryl-CoA epimerase: fadJ; 3-hydroxyacyl-CoA dehydrogenase / enoyl-CoA hydratase / 3-hydroxybutyryl-CoA epimerase / enoyl-CoA isomerase: fadB.
(11) Acetoacetyl-CoA <=> Acetyl-CoA. 2 Acetyl-CoA <=> CoA + Acetoacetyl-CoA (R00238, EC 2.3.1.16, 2.3.1.9). Catalysed by acetyl-CoA C-acetyltransferase: E5E96_19280; acetyl-CoA acyltransferase: fadA (E5E96_07895), fadI (E5E96_19220).

Formaldehyde assimilation, serine pathway (module M00346, partly present)
(1) Glycine <=> L-Serine. 5,10-Methylenetetrahydrofolate + Glycine + H2O <=> Tetrahydrofolate + L-Serine (R00945, EC 2.1.2.1). Catalysed by glycine hydroxymethyltransferase: E5E96_02200.
(2) L-Serine <=> Hydroxypyruvate. Reaction R00588. No gene is listed for this step.
(3) Hydroxypyruvate <=> D-Glycerate. D-Glycerate + NAD+ <=> Hydroxypyruvate + NADH + H+ (R01388, EC 1.1.1.29). Catalysed by glycerate dehydrogenase: E5E96_01675.
(4) D-Glycerate <=> 2-Phospho-D-glycerate. D-Glycerate + ATP <=> 2-Phospho-D-glycerate + ADP (R08572, EC 2.7.1.165). Catalysed by glycerate 2-kinase: E5E96_10495.
(5) 2-Phospho-D-glycerate <=> Phosphoenolpyruvate. 2-Phospho-D-glycerate <=> Phosphoenolpyruvate + H2O (R00658, EC 4.2.1.11). Catalysed by enolase 1/2/3: E5E96_11455.
(6) Phosphoenolpyruvate <=> Oxaloacetate. Reaction R00345 (E5E96_10235), as in step 3 of module M00173.
(7) Oxaloacetate <=> (S)-Malate. Reaction R00342 (mdh), as in step 8 of module M00982.
(8) (S)-Malate <=> L-Malyl-CoA. Reaction R01256. No gene is listed for this step.
(9) L-Malyl-CoA <=> Glyoxylate. Reaction R00473. No gene is listed for this step.
(10) Glyoxylate <=> Glycine. Reaction R00588. No gene is listed for this step.

Lysine degradation, bacteria, L-lysine => succinate (module M00956, partly present)
(1) L-Lysine <=> Cadaverine. L-Lysine <=> Cadaverine + CO2 (R00462, EC 4.1.1.18). Catalysed by lysine decarboxylase: E5E96_13505.
(2) Cadaverine <=> 5-Aminopentanal. Reaction R12214. No gene is listed for this step.
(3) 5-Aminopentanal <=> 5-Aminopentanoate. 5-Aminopentanal + NAD+ + H2O <=> 5-Aminopentanoate + NADH + H+ (R12215, EC 1.2.1.19). Catalysed by aminobutyraldehyde dehydrogenase: E5E96_04595.
(4) 5-Aminopentanoate <=> 5-Oxopentanoate. Reaction R02274 (gabT), as in step 3 of module M00957.
(5) 5-Oxopentanoate <=> Glutarate. Reaction R02401 (E5E96_00470), as in step 4 of module M00957.
(6) Glutarate + 2-Oxoglutarate <=> (S)-2-Hydroxyglutarate + Succinate. Reaction R12216. No gene is listed for this step.
(7) (S)-2-Hydroxyglutarate <=> 2-Oxoglutarate. Reaction R12217. No gene is listed for this step.

Entner-Doudoroff pathway, glucose-6P => glyceraldehyde-3P + pyruvate (module M00008, partly present)
(1) beta-D-Glucose 6-phosphate <=> D-Glucono-1,5-lactone 6-phosphate. Reaction R02736. No gene is listed for this step.
(2) D-Glucono-1,5-lactone 6-phosphate <=> 6-Phospho-D-gluconate. Reaction R02035 (E5E96_00780), as in step 2 of module M00004.
(3) 6-Phospho-D-gluconate <=> 2-Dehydro-3-deoxy-6-phospho-D-gluconate. 6-Phospho-D-gluconate <=> 2-Dehydro-3-deoxy-6-phospho-D-gluconate + H2O (R02036, EC 4.2.1.12). Catalysed by phosphogluconate dehydratase: E5E96_08655.
(4) 2-Dehydro-3-deoxy-6-phospho-D-gluconate <=> D-Glyceraldehyde 3-phosphate + Pyruvate (R05605, EC 4.1.2.14). Catalysed by 2-dehydro-3-deoxyphosphogluconate aldolase / (4S)-4-hydroxy-2-oxoglutarate aldolase: E5E96_08660.

Further reactions
  Acetyl-CoA <=> Malonyl-CoA. ATP + Acetyl-CoA + HCO3- <=> ADP + Orthophosphate + Malonyl-CoA (R00742, EC 6.4.1.2). Catalysed by acetyl-CoA carboxylase, biotin carboxylase subunit: accC (E5E96_02255); acetyl-CoA carboxylase carboxyl transferase subunit alpha: accA (E5E96_13490); acetyl-CoA carboxylase carboxyl transferase subunit beta: E5E96_21655; acetyl-CoA carboxylase biotin carboxyl carrier protein: E5E96_02250.
  3-Hydroxypropionyl-CoA <=> Propenoyl-CoA. 3-Hydroxypropionyl-CoA <=> Propenoyl-CoA + H2O (R03045, EC 4.2.1.17). Catalysed by 3-hydroxyacyl-CoA dehydrogenase / enoyl-CoA hydratase / 3-hydroxybutyryl-CoA epimerase: fadJ; 3-hydroxyacyl-CoA dehydrogenase / enoyl-CoA hydratase / 3-hydroxybutyryl-CoA epimerase / enoyl-CoA isomerase: fadB.
  Propenoyl-CoA <=> Propanoyl-CoA. Propanoyl-CoA + NADP+ <=> Propenoyl-CoA + NADPH + H+ (R00919, EC 1.3.1.-). Catalysed by acrylyl-CoA reductase (NADPH): E5E96_08085.
  (S)-Methylmalonyl-CoA <=> (R)-Methylmalonyl-CoA. (R)-Methylmalonyl-CoA <=> (S)-Methylmalonyl-CoA (R02765, EC 5.1.99.1). Catalysed by methylmalonyl-CoA/ethylmalonyl-CoA epimerase: E5E96_06695.
  Acetaldehyde <=> Acetyl-CoA. Acetaldehyde + CoA + NAD+ <=> Acetyl-CoA + NADH + H+ (R00228, EC 1.2.1.10). Catalysed by acetaldehyde dehydrogenase (acetylating): E5E96_14170; acetaldehyde dehydrogenase / alcohol dehydrogenase: adhE (E5E96_20790).
  Acetoacetyl-CoA <=> (R)-3-Hydroxybutanoyl-CoA. (R)-3-Hydroxybutanoyl-CoA + NADP+ <=> Acetoacetyl-CoA + NADPH + H+ (R01977, EC 1.1.1.36). Catalysed by acetoacetyl-CoA reductase: E5E96_17455.
  (2S)-Ethylmalonyl-CoA <=> (2R)-Ethylmalonyl-CoA (R09979, EC 5.1.99.1). Catalysed by methylmalonyl-CoA/ethylmalonyl-CoA epimerase: E5E96_06695.
  Oxaloacetate + Acetyl-CoA <=> Citrate. Citrate + CoA <=> Acetyl-CoA + H2O + Oxaloacetate (R00351, EC 2.3.3.1, 2.3.3.5). Catalysed by citrate synthase: E5E96_17310; 2-methylcitrate synthase: prpC.
  Isocitrate <=> Oxalosuccinate. Isocitrate + NADP+ <=> Oxalosuccinate + NADPH + H+ (R01899, EC 1.1.1.42). Catalysed by isocitrate dehydrogenase: E5E96_14695.
  Oxalosuccinate <=> 2-Oxoglutarate. Oxalosuccinate <=> 2-Oxoglutarate + CO2 (R00268, EC 1.1.1.42). Catalysed by isocitrate dehydrogenase: E5E96_14695.
  2-Oxoglutarate <=> L-Glutamate. L-Glutamate + NADP+ + H2O <=> 2-Oxoglutarate + Ammonia + NADPH + H+ (R00248, EC 1.4.1.13, 1.4.1.4). Catalysed by glutamate dehydrogenase (NADP+): E5E96_15730; glutamate synthase (NADPH) large chain: gltB (E5E96_21780); glutamate synthase (NADPH) small chain: E5E96_21785.
  L-Lysine <=> D-Lysine (R00460, EC 5.1.1.10). Catalysed by amino-acid racemase: E5E96_03450; amino-acid racemase: alr (E5E96_20745).
  (R)-2-Hydroxyglutarate <=> 2-Oxoglutarate (R13036, EC 1.1.-.-). Catalysed by (R)-2-hydroxyglutarate dehydrogenase: E5E96_21180.
  5-Carboxy-2-pentenoyl-CoA <=> (3S)-3-Hydroxyadipyl-CoA. 5-Carboxy-2-pentenoyl-CoA + H2O <=> (3S)-3-Hydroxyadipyl-CoA (R06942, EC 4.2.1.17). Catalysed by 3-hydroxyacyl-CoA dehydrogenase / enoyl-CoA hydratase / 3-hydroxybutyryl-CoA epimerase: fadJ; 3-hydroxyacyl-CoA dehydrogenase / enoyl-CoA hydratase / 3-hydroxybutyryl-CoA epimerase / enoyl-CoA isomerase: fadB.
  (3S)-3-Hydroxyadipyl-CoA <=> 3-Oxoadipyl-CoA. (3S)-3-Hydroxyadipyl-CoA + NAD+ <=> 3-Oxoadipyl-CoA + NADH + H+ (R06941, EC 1.1.1.35). Catalysed by 3-hydroxyacyl-CoA dehydrogenase / enoyl-CoA hydratase / 3-hydroxybutyryl-CoA epimerase: fadJ; 3-hydroxyacyl-CoA dehydrogenase / enoyl-CoA hydratase / 3-hydroxybutyryl-CoA epimerase / enoyl-CoA isomerase: fadB.
  3-Oxoadipyl-CoA <=> Succinyl-CoA. Succinyl-CoA + Acetyl-CoA <=> CoA + 3-Oxoadipyl-CoA (R00829, EC 2.3.1.16). Catalysed by acetyl-CoA acyltransferase: fadA, fadI.
  Acetate <=> Acetyl-CoA. ATP + Acetate + CoA <=> AMP + Diphosphate + Acetyl-CoA (R00235, EC 6.2.1.1). Catalysed by acetyl-CoA synthetase: acs (E5E96_02240).
  CO2 <=> Formate. CO2 + Hydrogen <=> Formate (R12754, EC 1.17.98.5). Catalysed by formate dehydrogenase (hydrogenase) / hydrogen-dependent carbon dioxide reductase: E5E96_20185.
  Formate + Tetrahydrofolate <=> 10-Formyltetrahydrofolate. Tetrahydrofolate + Formate + ATP <=> ADP + Orthophosphate + 10-Formyltetrahydrofolate (R00943, EC 6.3.4.3). Catalysed by formate--tetrahydrofolate ligase: E5E96_15605.
  10-Formyltetrahydrofolate <=> 5,10-Methenyltetrahydrofolate. 5,10-Methenyltetrahydrofolate + H2O <=> 10-Formyltetrahydrofolate + H+ (R01655, EC 3.5.4.9). Catalysed by methylenetetrahydrofolate dehydrogenase (NADP+) / methenyltetrahydrofolate cyclohydrolase: E5E96_16965.
  5,10-Methenyltetrahydrofolate <=> 5,10-Methylenetetrahydrofolate. 5,10-Methylenetetrahydrofolate + NADP+ <=> 5,10-Methenyltetrahydrofolate + NADPH (R01220, EC 1.5.1.5). Catalysed by methylenetetrahydrofolate dehydrogenase (NADP+) / methenyltetrahydrofolate cyclohydrolase: E5E96_16965.
  5,10-Methylenetetrahydrofolate <=> 5-Methyltetrahydrofolate. 5-Methyltetrahydrofolate + NAD+ <=> 5,10-Methylenetetrahydrofolate + NADH + H+ (R07168, EC 1.5.1.54). Catalysed by methylenetetrahydrofolate reductase (NADH): metF (E5E96_05480).
  (2R)-3-Sulfolactate <=> 3-Sulfopyruvate. (2R)-3-Sulfolactate + NAD+ <=> 3-Sulfopyruvate + NADH + H+ (R07136, EC 1.1.1.37). Catalysed by malate dehydrogenase: mdh.
  L-Aspartate <=> 4-Phospho-L-aspartate. ATP + L-Aspartate <=> ADP + 4-Phospho-L-aspartate (R00480, EC 2.7.2.4). Catalysed by aspartate kinase: E5E96_04075, lysC (E5E96_20580); bifunctional aspartokinase / homoserine dehydrogenase 1: thrA (E5E96_00580); bifunctional aspartokinase / homoserine dehydrogenase 2: E5E96_10225.
  4-Phospho-L-aspartate <=> L-Aspartate 4-semialdehyde. L-Aspartate 4-semialdehyde + Orthophosphate + NADP+ <=> 4-Phospho-L-aspartate + NADPH + H+ (R02291, EC 1.2.1.11). Catalysed by aspartate-semialdehyde dehydrogenase: asd (E5E96_17425), E5E96_21670.
  Ascorbate <=> L-Ascorbate 6-phosphate. Protein N(pi)-phospho-L-histidine + Ascorbate <=> Protein histidine + L-Ascorbate 6-phosphate (R07671, EC 2.7.1.194). Catalysed by ascorbate PTS system EIIA or EIIAB component: E5E96_08075; ascorbate PTS system EIIB component: E5E96_08070; ascorbate PTS system EIIC component: E5E96_08065.
  L-Ribulose 5-phosphate <=> D-Xylulose 5-phosphate (R05850, EC 5.1.3.4). Catalysed by L-ribulose-5-phosphate 4-epimerase: E5E96_17205.
  3-Oxopropanoate <=> Acetyl-CoA. 3-Oxopropanoate + CoA + NAD+ <=> Acetyl-CoA + CO2 + NADH + H+ (R00705, EC 1.2.1.18, 1.2.1.27). Catalysed by malonate-semialdehyde dehydrogenase (acetylating) / methylmalonate-semialdehyde dehydrogenase: E5E96_08440, E5E96_19665.
  3-Oxopropanoate <=> Acetyl-CoA. 3-Oxopropanoate + CoA + NADP+ <=> Acetyl-CoA + CO2 + NADPH + H+ (R00706, EC 1.2.1.18). Catalysed by malonate-semialdehyde dehydrogenase (acetylating) / methylmalonate-semialdehyde dehydrogenase: E5E96_08440, E5E96_19665.
  D-Fructose 6-phosphate <=> D-Fructose 1,6-bisphosphate. ATP + D-Fructose 6-phosphate <=> ADP + D-Fructose 1,6-bisphosphate (R00756, EC 2.7.1.11). Catalysed by 6-phosphofructokinase 1: pfkA (E5E96_18005).
  Oxaloacetate <=> Phosphoenolpyruvate. ATP + Oxaloacetate <=> ADP + Phosphoenolpyruvate + CO2 (R00341, EC 4.1.1.49). Catalysed by phosphoenolpyruvate carboxykinase (ATP): pckA (E5E96_10085).
  (S)-Malate <=> Pyruvate + CO2. (S)-Malate + NADP+ <=> Pyruvate + CO2 + NADPH + H+ (R00216, EC 1.1.1.40). Catalysed by malate dehydrogenase (oxaloacetate-decarboxylating)(NADP+): E5E96_06745.
  2-Oxo-2,3-dihydrofuran-5-acetate <=> 3-Oxoadipate. 2-Oxo-2,3-dihydrofuran-5-acetate + H2O <=> 3-Oxoadipate (R02991, EC 3.1.1.24). Catalysed by 3-oxoadipate enol-lactonase: E5E96_22225.
  3-(Methylthio)propanoate <=> 3-(Methylthio)propanoyl-CoA. ATP + 3-(Methylthio)propanoate + CoA <=> AMP + Diphosphate + 3-(Methylthio)propanoyl-CoA (R10820, EC 6.2.1.44). Catalysed by 3-(methylthio)propionyl---CoA ligase: E5E96_19075.
